Peptidoglycan biosynthesis in Lacticaseibacillus rhamnosus
Subsystem of Lactobacillus rhamnosus LOCK908 (Tjmoutinho/Lactobacillus), a genome-scale metabolic model of Lacticaseibacillus rhamnosus. It holds 7 reactions and 5 genes.
The model file names no subsystems; reactions are grouped by the subsystem or pathway that their identifiers have in BiGG, VMH, KEGG or MetaCyc, so a group may be only a fragment of its pathway.

1. UDP-N-acetylmuramoyl-L-alanyl-D-glutamate:L-lysine gamma-ligase (ADP-forming) (rxn02009_c), EC 6.3.2.7
   ATP + L-Lysine + UDP-N-acetylmuramoyl-L-alanyl-D-glutamate ⇌ ADP + Phosphate + H+ + UDP-N-acetylmuramoyl-L-alanyl-D-glutamyl-L-lysine  (cytosol)
   Genes: 1318634_._3_._peg_._709

2. Undecaprenyl-diphosphate phosphohydrolase (rxn03901_c), EC 3.6.1.27
   H2O + Bactoprenyl diphosphate → Phosphate + 2 H+ + Undecaprenylphosphate  (cytosol)
   Genes: 1318634_._3_._peg_._899

3. UDPMurAc(oyl-L-Ala-D-gamma-Glu-L-Lys-D-Ala-D-Ala):undecaprenyl-phosphate phospho-N-acetylmuramoyl-pentapeptide-transferase (rxn03903_c), EC 2.7.8.13
   Undecaprenylphosphate + UDPMurAc(oyl-L-Ala-D-gamma-Glu-L-Lys-D-Ala-D-Ala) ⇌ UMP + MurAc(oyl-L-Ala-D-gamma-Glu-L-Lys-D-Ala-D-Ala)-diphospho- undecaprenol  (cytosol)
   Genes: 1318634_._3_._peg_._1295

4. UDP-N-acetylmuramoyl-L-alanyl-gamma-D-glutamyl-meso-2,6-diaminopimeloyl-D-alanyl-D-alanine:undecaprenyl-phosphate phospho-N-acetylmuramoyl-pentapeptide-transferase (rxn03904_c), EC 2.7.8.13
   Undecaprenylphosphate + UDP-N-acetylmuramoyl-L-alanyl-D-glutamyl-6-carboxy-L-lysyl-D-alanyl- D-alanine ⇌ UMP + Undecaprenyl-diphospho-N-acetylmuramoyl-L-alanyl-D-glutamyl-meso-2-6-diaminopimeloyl-D-alanyl-D-alanine  (cytosol)
   Genes: 1318634_._3_._peg_._1295

5. UDP-N-acetyl-D-glucosamine:undecaprenyl-diphospho-N-acetylmuramoyl-L-alanyl-gamma-D-glutamyl-meso-2,6-diaminopimeloyl-D-alanyl-D-alanine 4-beta-N-acetylglucosaminlytransferase (rxn03408_c), EC 2.4.1.227
   UDP-N-acetylglucosamine + Undecaprenyl-diphospho-N-acetylmuramoyl-L-alanyl-D-glutamyl-meso-2-6-diaminopimeloyl-D-alanyl-D-alanine ⇌ UDP + Undecaprenyl-diphospho-N-acetylmuramoyl--N-acetylglucosamine-L-ala-D-glu-meso-2-6-diaminopimeloyl-D-ala-D-ala  (cytosol)
   Genes: 1318634_._3_._peg_._1297

6. UDP-N-acetyl-D-glucosamine:N-acetyl-alpha-D-muramyl(oyl-L-Ala-gamma-D-Glu-L-Lys-D-Ala-D-Ala)-diphosphoundecaprenol 4-beta-N-acetylglucosaminlytransferase (rxn03933_c), EC 2.4.1.227
   UDP-N-acetylglucosamine + MurAc(oyl-L-Ala-D-gamma-Glu-L-Lys-D-Ala-D-Ala)-diphospho- undecaprenol ⇌ UDP + Undecaprenyl-diphospho-N-acetylmuramoyl-(N-acetylglucosamine)-L-alanyl-gamma-D-glutamyl-L-lysyl-D-alanyl-D-alanine  (cytosol)
   Genes: 1318634_._3_._peg_._1297

7. Undecaprenyl-diphospho-N-acetylmuramoyl-(N-acetylglucosamine)-L-alanyl-gamma-D-glutamyl-L-lysyl-D-alanyl-D-alanine:ammonia ligase (ADP-forming) (rxn03407_c), EC 6.3.5.-
   ATP + NH3 + Undecaprenyl-diphospho-N-acetylmuramoyl-(N-acetylglucosamine)-L-alanyl-gamma-D-glutamyl-L-lysyl-D-alanyl-D-alanine → ADP + Phosphate + H+ + Undecaprenyl-diphospho-N-acetylmuramoyl-(N-acetylglucosamine)-L-alanyl-D-isoglutaminyl-L-lysyl-D-alanyl-D-alanine  (cytosol)
   Genes: 1318634_._3_._peg_._1694

Genes: 1318634_._3_._peg_._1297, 1318634_._3_._peg_._1295, 1318634_._3_._peg_._709, 1318634_._3_._peg_._1694, 1318634_._3_._peg_._899